One subsystem of iJO1366 (lolmomarchal/BMI_206_project), a genome-scale metabolic model of Escherichia coli str. K-12 substr. MG1655: 8 reactions and 10 genes.

reaction | equation | compartment | EC | gene rule | PMID
Isocitrate lyase | isocitrate(3-) -> glyoxylate + succinate(2-) | cytoplasm | 4.1.3.1 | aceA | -
malate synthase | acetyl-CoA(4-) + glyoxylate + H2O -> coenzyme A(4-) + hydron + (S)-malate(2-) | cytoplasm | 4.1.3.2 | aceB or glcB | -
malic enzyme (NAD) | (S)-malate(2-) + NAD(1-) -> CO2 + NADH(2-) + pyruvate | cytoplasm | 1.1.1.38 | maeA | -
malic enzyme (NADP) | (S)-malate(2-) + NADP(3-) -> CO2 + NADPH(4-) + pyruvate | cytoplasm | 1.1.1.40 | maeB | -
inorganic triphosphatase | H2O + triphosphate(4-) -> hydron + phosphate + diphosphate(3-) | cytoplasm | 3.6.1.1 | ppx or umpG | -
inorganic diphosphatase | H2O + diphosphate(3-) -> hydron + 2 phosphate | cytoplasm | 3.6.1.1 | umpG or ppa or ppx | -
phosphoenolpyruvate carboxylase | CO2 + H2O + phosphonatoenolpyruvate -> hydron + oxaloacetate(2-) + phosphate | cytoplasm | 4.1.1.31 | ppc | -
phosphoenolpyruvate carboxykinase | ATP(4-) + oxaloacetate(2-) -> ADP(3-) + CO2 + phosphonatoenolpyruvate | cytoplasm | 4.1.1.49 | pck | -

Subsystem: Anaplerotic Reactions